Model Exported from COBRA Toolbox (emilpaulitz/PCM): MetaCyc:ketogenesis
Organism: an organism or community that the file does not name
3 reactions and 9 genes.

1. acetyl-CoA:acetyl-CoA C-acetyltransferase (R00238), EC 2.3.1.16, 2.3.1.9
   2 [FA0705] CoA 2:0 [Acetyl coenzyme A] + 4 H+, proton ⇌ CoA + Acetoacetyl-CoA  (chloroplast)
   Genes: LOC120069354 or lcl_NC_052353.1_prot_XP_038887269.1_1486
   Note: Evidence and GPR from Uniprot or BRENDA

2. acetyl-CoA:acetoacetyl-CoA C-acetyltransferase (thioester-hydrolysing, carboxymethyl-forming) (R01978), EC 2.3.3.10
   H2O, water + [FA0705] CoA 2:0 [Acetyl coenzyme A] + Acetoacetyl-CoA → CoA + (S)-3-Hydroxy-3-methylglutaryl-CoA  (chloroplast)
   Genes: Potri.003G120300 or Potri.001G111700 or Potri.003G120400
   Note: Evidence and GPR from Uniprot or BRENDA

3. (S)-3-hydroxy-3-methylglutaryl-CoA acetoacetate-lyase (acetyl-CoA-forming) (R01360), EC 4.1.3.4
   (S)-3-Hydroxy-3-methylglutaryl-CoA → [FA0705] CoA 2:0 [Acetyl coenzyme A] + 4 H+, proton + Acetoacetate  (chloroplast)
   Genes: Potri.001G274100 or Potri.009G068600 or Potri.006G036800 or Potri.016G035100
   Note: Evidence and GPR from Uniprot or BRENDA

Genes: LOC120069354, lcl_NC_052353.1_prot_XP_038887269.1_1486, Potri.001G274100, Potri.009G068600, Potri.006G036800, Potri.016G035100, Potri.003G120300, Potri.001G111700, Potri.003G120400